One subsystem of Path2Models BMID000000141448, a genome-scale metabolic model of Staphylococcus aureus subsp. aureus MSHR1132: 1 reaction and 1 gene.
The model assigns no subsystems; reactions are grouped by the KEGG pathway of their KEGG reaction, so a group may be only a fragment of its pathway. Arrows are two-way because the pipeline did not curate directions.

- indole + D-glyceraldehyde 3-phosphate <=> (1S,2R)-1-C-(indol-3-yl)glycerol 3-phosphate(2-) in the intracellular. (1S,2R)-1-C-(indol-3-yl)glycerol 3-phosphate D-glyceraldehyde-3-phosphate-lyase (EC 4.1.2.8, 4.2.1.20), encoded by trpA.

Subsystem: Benzoxazinoid biosynthesis